Lipopolysaccharide Biosynthesis / Recycling in Comamonas testosteroni TK102
Subsystem of EMBL GEMs Comamonas testosteroni TK102, a genome-scale metabolic model of Comamonas testosteroni TK102. It holds 25 reactions and 17 genes.
The model file names no subsystems; reactions are grouped by the subsystem or pathway that their identifiers have in BiGG, VMH, KEGG or MetaCyc, so a group may be only a fragment of its pathway.

1. KDO(2)-lipid IV A transport via ABC system (periplasm to extracellular) (K2L4Aabctex)
   ATP [cytosol] + H2O [cytosol] + KDO(2)-lipid IV(A) [periplasm] → ADP [cytosol] + H+ [cytosol] + Phosphate [cytosol] + KDO(2)-lipid IV(A) [extracellular space]

2. 3-deoxy -D-manno-octulosonic -acid 8-phosphate synthase (KDOPS), EC 2.5.1.55
   D-Arabinose 5-phosphate + H2O + Phosphoenolpyruvate → 3-Deoxy-D-manno-octulosonate 8-phosphate + Phosphate  (cytosol)
   Genes: WP_003057718.1

3. 3-deoxy-manno-octulosonate-8-phosphatase (KDOPP), EC 3.1.3.45
   H2O + 3-Deoxy-D-manno-octulosonate 8-phosphate → 3-Deoxy-D-manno-2-octulosonate + Phosphate  (cytosol)
   Genes: WP_003060185.1

4. 3-deoxy-manno-octulosonate cytidylyltransferase (KDOCT2), EC 2.7.7.38
   CTP + 3-Deoxy-D-manno-2-octulosonate → CMP-3-deoxy-D-manno-octulosonate + Diphosphate  (cytosol)
   Genes: WP_019042781.1

5. 3-deoxy-D-manno-octulosonic acid transferase (MOAT), EC 2.4.99.12
   CMP-3-deoxy-D-manno-octulosonate + 2,3,2'3'-Tetrakis(beta-hydroxymyristoyl)-D-glucosaminyl-1,6-beta-D-glucosamine 1,4'-bisphosphate → CMP + H+ + KDO-lipid IV(A)  (cytosol)
   Genes: WP_043372808.1

6. 3-deoxy-D-manno-octulosonic acid transferase (MOAT2), EC 2.4.99.13
   CMP-3-deoxy-D-manno-octulosonate + KDO-lipid IV(A) → CMP + H+ + KDO(2)-lipid IV(A)  (cytosol)
   Genes: WP_043372808.1

7. Endotoxin Synthesis (lauroyl transferase) (EDTXS1), EC 2.3.1.241
   Dodecanoyl-ACP (n-C12:0ACP) + KDO(2)-lipid IV(A) → Acyl carrier protein + KDO(2)-lipid IV(A) with laurate  (cytosol)
   Genes: WP_043370862.1 or WP_080731435.1

8. UDP-N-acetylglucosamine acyltransferase (UAGAAT), EC 2.3.1.129
   (R)-3-Hydroxytetradecanoyl-[acyl-carrier protein] + UDP-N-acetyl-D-glucosamine ⇌ Acyl carrier protein + UDP-3-O-(3-hydroxytetradecanoyl)-N-acetylglucosamine  (cytosol)
   Genes: WP_043373939.1 or (acpP and WP_043373939.1)

9. UDP-3-O-acetylglucosamine deacetylase (UHGADA), EC 3.5.1.108
   H2O + UDP-3-O-(3-hydroxytetradecanoyl)-N-acetylglucosamine → Acetate + UDP-3-O-(3-hydroxytetradecanoyl)-D-glucosamine  (cytosol)
   Genes: WP_003051298.1

10. UDP-3-O-(3-hydroxymyristoyl)glucosamine acyltransferase (U23GAAT), EC 2.3.1.191
   (R)-3-Hydroxytetradecanoyl-[acyl-carrier protein] + UDP-3-O-(3-hydroxytetradecanoyl)-D-glucosamine → Acyl carrier protein + H+ + UDP-2,3-bis(3-hydroxytetradecanoyl)glucosamine  (cytosol)
   Genes: WP_003053424.1

11. Lipid A disaccaride synthase (LPADSS), EC 2.4.1.182
   2,3-Bis(3-hydroxytetradecanoyl)-beta-D-glucosaminyl 1-phosphate + UDP-2,3-bis(3-hydroxytetradecanoyl)glucosamine → H+ + Lipid A Disaccharide + UDP  (cytosol)
   Genes: WP_003053427.1

12. Tetraacyldisaccharide 4'kinase (TDSK), EC 2.7.1.130
   ATP + Lipid A Disaccharide → ADP + H+ + 2,3,2'3'-Tetrakis(beta-hydroxymyristoyl)-D-glucosaminyl-1,6-beta-D-glucosamine 1,4'-bisphosphate  (cytosol)
   Genes: WP_043373579.1

13. UDP-sugar hydrolase (USHD), EC 3.6.1.54
   H2O + UDP-2,3-bis(3-hydroxytetradecanoyl)glucosamine → 2 H+ + 2,3-Bis(3-hydroxytetradecanoyl)-beta-D-glucosaminyl 1-phosphate + UMP  (cytosol)
   Genes: WP_003057610.1

14. Endotoxin Synthesis (myristoyl transferase) (EDTXS2), EC 2.3.1.243
   KDO(2)-lipid IV(A) with laurate + Myristoyl-ACP (n-C14:0ACP) → Acyl carrier protein + KDO(2)-lipid (A)  (cytosol)

15. Lipid A transport via ABC system (periplasm) (LIPAabcpp)
   ATP [cytosol] + H2O [cytosol] + KDO(2)-lipid (A) [cytosol] → ADP [cytosol] + H+ [cytosol] + Phosphate [cytosol] + KDO(2)-lipid (A) [periplasm]
   Genes: WP_029158447.1 or WP_043371916.1

16. Phosphoethanolamine transferase (c-C16:1) (PETNT161pp)
   KDO(2)-lipid (A) + Phosphatidylethanolamine (dihexadec-9enoyl, n-C16:1) → 1,2-Diacyl-sn-glycerol (dihexadec-9-enoyl, n-C16:1) + Phosphoethanolamine KDO(2)-lipid (A)  (periplasm)
   Genes: WP_003056147.1 or WP_080731524.1

17. Phosphoethanolamine lipid A transport via vector (periplasm to extracellular) (ENLIPAtex)
   Phosphoethanolamine KDO(2)-lipid (A) [periplasm] → Phosphoethanolamine KDO(2)-lipid (A) [extracellular space]

18. Endotoxin Synthesis (palmitoleoyl ACP) (EDTXS3)
   Cis-hexadec-9-enoyl-[acyl-carrier protein] (n-C16:1) + KDO(2)-lipid IV(A) → Acyl carrier protein + KDO(2)-lipid IV(A) with palmitoleoyl  (cytosol)
   Genes: WP_043370862.1

19. Endotoxin Synthesis (myristoyl transferase) (EDTXS4)
   KDO(2)-lipid IV(A) with palmitoleoyl + Myristoyl-ACP (n-C14:0ACP) → Acyl carrier protein + Cold adapted KDO(2)-lipid (A)  (cytosol)

20. Lipid (cold) A transport via ABC system (periplasm) (LIPACabcpp)
   ATP [cytosol] + H2O [cytosol] + Cold adapted KDO(2)-lipid (A) [cytosol] → ADP [cytosol] + H+ [cytosol] + Phosphate [cytosol] + Cold adapted KDO(2)-lipid (A) [periplasm]
   Genes: WP_043371916.1

21. Cold lipid A transport via vector (periplasm to extracellular) (CLIPAtex)
   Cold adapted KDO(2)-lipid (A) [periplasm] → Cold adapted KDO(2)-lipid (A) [extracellular space]

22. Galactosyltransferase LPS O antigen biosynthesis (OGLT)
   Undecaprenyl phosphate + UDPgalactose → UMP + Undecaprenyl-diphosphate-galactose  (cytosol)

23. Rhamnosyl transferase LPS O antigen biosynthesis (ORLT)
   DTDP-L-rhamnose + Undecaprenyl-diphosphate-galactose → DTDP + H+ + Undecaprenyl-diphosphate-galactose-rhamnose  (cytosol)

24. Mannosyl transferase LPS O antigen biosynthesis (OMLT)
   GDP-D-mannose + Undecaprenyl-diphosphate-galactose-rhamnose → GDP + H+ + Undecaprenyl-diphosphate-galactose-rhamnose-mannose  (cytosol)

25. Abequosyl transferase LPS O antigen biosynthesis (OALT)
   Undecaprenyl-diphosphate-galactose-rhamnose-mannose + CDP-abequose → CDP + H+ + Undecaprenyl diphosphate galactose-rhamnose-mannose-abequose  (cytosol)

Genes: WP_043370862.1, WP_080731435.1, WP_019042781.1, WP_003060185.1, WP_003057718.1, WP_029158447.1, WP_043371916.1, WP_003053427.1, WP_043372808.1, WP_003056147.1, WP_080731524.1, WP_043373579.1, WP_003053424.1, WP_043373939.1, acpP, WP_003051298.1, WP_003057610.1